Transport [m, mm] in Saccharomyces cerevisiae S288C
Subsystem of Model Exported from COBRA Toolbox (hongzhonglu/yeast_GEM_multi_omics_analysis), a genome-scale metabolic model of Saccharomyces cerevisiae S288C. It holds 4 reactions and 2 genes.

1. H+ transport, mitochondrion-mitochondrial membrane (r_3957)
   H+ (s_0799) ⇌ H+ (s_3094)  (cytoplasm)

2. glycerol 3-phosphate transport, mitochondrion-mitochondrial membrane (r_3958)
   glycerol 3-phosphate (s_0770) ⇌ glycerol 3-phosphate (s_3218)  (cytoplasm)

3. phosphate transport, mitochondrion-mitochondrial membrane (r_3961)
   phosphate (s_1326) ⇌ phosphate (s_3228)  (cytoplasm)
   Genes: PIC2 [YER053C] or MIR1 [YJR077C]

4. diphosphate transport, mitochondrion-mitochondrial membrane (r_3962)
   diphosphate (s_0636) ⇌ diphosphate (s_3095)  (cytoplasm)